A KEGG organism pathway
Organism: Methylobacillus flagellatus (Prokaryotes > Bacteria > Betaproteobacteria > Methylobacillus) (part 2 of 6)
The steps and any description are KEGG's general ones. This genome's genes are matched to them by orthology.

## Reaction sequence 9 (genes listed for only part of it)
3. Phosphoribosyl-AMP <=> 5-(5-Phospho-D-ribosylaminoformimino)-1-(5-phosphoribosyl)-imidazole-4-carboxamide. Phosphoribosyl-AMP + H2O <=> 5-(5-Phospho-D-ribosylaminoformimino)-1-(5-phosphoribosyl)-imidazole-4-carboxamide (R04037, EC 3.5.4.19). Catalysed by phosphoribosyl-AMP cyclohydrolase: Mfla_0255.
4. 5-(5-Phospho-D-ribosylaminoformimino)-1-(5-phosphoribosyl)-imidazole-4-carboxamide <=> N-(5'-Phospho-D-1'-ribulosylformimino)-5-amino-1-(5''-phospho-D-ribosyl)-4-imidazolecarboxamide (R04640, EC 5.3.1.16). Catalysed by phosphoribosylformimino-5-aminoimidazole carboxamide ribotide isomerase: Mfla_0253, Mfla_1651.
5. N-(5'-Phospho-D-1'-ribulosylformimino)-5-amino-1-(5''-phospho-D-ribosyl)-4-imidazolecarboxamide <=> D-erythro-1-(Imidazol-4-yl)glycerol 3-phosphate. N-(5'-Phospho-D-1'-ribulosylformimino)-5-amino-1-(5''-phospho-D-ribosyl)-4-imidazolecarboxamide + L-Glutamine <=> D-erythro-1-(Imidazol-4-yl)glycerol 3-phosphate + 1-(5'-Phosphoribosyl)-5-amino-4-imidazolecarboxamide + L-Glutamate (R04558, EC 4.3.2.10). Catalysed by imidazole glycerol-phosphate synthase subunit HisF: Mfla_0254; imidazole glycerol-phosphate synthase subunit HisH: Mfla_0252.
6. D-erythro-1-(Imidazol-4-yl)glycerol 3-phosphate <=> 3-(Imidazol-4-yl)-2-oxopropyl phosphate. D-erythro-1-(Imidazol-4-yl)glycerol 3-phosphate <=> 3-(Imidazol-4-yl)-2-oxopropyl phosphate + H2O (R03457, EC 4.2.1.19). Catalysed by imidazoleglycerol-phosphate dehydratase: Mfla_0251.
7. 3-(Imidazol-4-yl)-2-oxopropyl phosphate <=> L-Histidinol phosphate. L-Histidinol phosphate + 2-Oxoglutarate <=> 3-(Imidazol-4-yl)-2-oxopropyl phosphate + L-Glutamate (R03243, EC 2.6.1.9). Catalysed by histidinol-phosphate aminotransferase: Mfla_0249, Mfla_1684.
8. L-Histidinol phosphate <=> L-Histidinol. Reaction R03013. No gene is listed for this step.
9. L-Histidinol <=> L-Histidinal. L-Histidinol + NAD+ <=> L-Histidinal + NADH + H+ (R03012, EC 1.1.1.23). Catalysed by histidinol dehydrogenase: Mfla_0248.
10. L-Histidinal <=> L-Histidine. L-Histidinal + H2O + NAD+ <=> L-Histidine + NADH + H+ (R01163, EC 1.1.1.23). Catalysed by histidinol dehydrogenase: Mfla_0248.

## Reaction sequence 10
1. ADP <=> dADP. dADP + Thioredoxin disulfide + H2O <=> Thioredoxin + ADP (R02017, EC 1.17.4.1). Catalysed by ribonucleoside-diphosphate reductase alpha chain: Mfla_1223, Mfla_2541; ribonucleoside-diphosphate reductase beta chain: Mfla_1224.
2. dADP <=> dATP. ATP + dADP <=> ADP + dATP (R01137, EC 2.7.4.6). Catalysed by nucleoside-diphosphate kinase: Mfla_1624.
3. New starting compound: GDP <=> dGDP. dGDP + Thioredoxin disulfide + H2O <=> GDP + Thioredoxin (R02019, EC 1.17.4.1). Catalysed by ribonucleoside-diphosphate reductase alpha chain: Mfla_1223, Mfla_2541; ribonucleoside-diphosphate reductase beta chain: Mfla_1224.
4. dGDP <=> dGTP. ATP + dGDP <=> ADP + dGTP (R01857, EC 2.7.4.6). Catalysed by nucleoside-diphosphate kinase: Mfla_1624.
5. New starting compound: CDP <=> dCDP. dCDP + Thioredoxin disulfide + H2O <=> Thioredoxin + CDP (R02024, EC 1.17.4.1). Catalysed by ribonucleoside-diphosphate reductase alpha chain: Mfla_1223, Mfla_2541; ribonucleoside-diphosphate reductase beta chain: Mfla_1224.
6. dCDP <=> dCTP. ATP + dCDP <=> ADP + dCTP (R02326, EC 2.7.4.6). Catalysed by nucleoside-diphosphate kinase: Mfla_1624.
7. New starting compound: UDP <=> dUDP. dUDP + Thioredoxin disulfide + H2O <=> Thioredoxin + UDP (R02018, EC 1.17.4.1). Catalysed by ribonucleoside-diphosphate reductase alpha chain: Mfla_1223, Mfla_2541; ribonucleoside-diphosphate reductase beta chain: Mfla_1224.
8. dUDP <=> dUTP. ATP + dUDP <=> ADP + dUTP (R02331, EC 2.7.4.6). Catalysed by nucleoside-diphosphate kinase: Mfla_1624.

## Reaction sequence 11
1. L-Glutamyl-tRNA(Glu) <=> (S)-4-Amino-5-oxopentanoate. Reaction R04109 (Mfla_2473), as in step 2 of reaction sequence 7.
2. (S)-4-Amino-5-oxopentanoate <=> 5-Aminolevulinate. Reaction R02272 (Mfla_2664), as in step 3 of reaction sequence 7.
3. 5-Aminolevulinate <=> Porphobilinogen. Reaction R00036 (Mfla_2464), as in step 4 of reaction sequence 7.
4. Porphobilinogen <=> Hydroxymethylbilane. Reaction R00084 (Mfla_0035), as in step 5 of reaction sequence 7.
5. Hydroxymethylbilane <=> Uroporphyrinogen III. Reaction R03165 (Mfla_0034), as in step 6 of reaction sequence 7.
6. Uroporphyrinogen III <=> Precorrin 2. 2 S-Adenosyl-L-methionine + Uroporphyrinogen III <=> 2 S-Adenosyl-L-homocysteine + Precorrin 2 (R03194, EC 2.1.1.107). Catalysed by uroporphyrin-III C-methyltransferase / precorrin-2 dehydrogenase / sirohydrochlorin ferrochelatase: Mfla_0652; uroporphyrin-III C-methyltransferase: Mfla_0322; uroporphyrin-III C-methyltransferase: Mfla_0033.
7. Precorrin 2 <=> Sirohydrochlorin. Precorrin 2 + NAD+ <=> Sirohydrochlorin + NADH + H+ (R03947, EC 1.3.1.76). Catalysed by uroporphyrin-III C-methyltransferase / precorrin-2 dehydrogenase / sirohydrochlorin ferrochelatase: Mfla_0652.
8. Sirohydrochlorin <=> Siroheme. Siroheme + 2 H+ <=> Fe2+ + Sirohydrochlorin (R02864, EC 4.99.1.4). Catalysed by uroporphyrin-III C-methyltransferase / precorrin-2 dehydrogenase / sirohydrochlorin ferrochelatase: Mfla_0652.

## Reaction sequence 12
1. GTP <=> Formamidopyrimidine nucleoside triphosphate. Reaction R00428 (Mfla_2134), as in step 1 of reaction sequence 2.
2. Formamidopyrimidine nucleoside triphosphate <=> 2,5-Diaminopyrimidine nucleoside triphosphate. Reaction R05046 (Mfla_2134), as in step 2 of reaction sequence 2.
3. 2,5-Diaminopyrimidine nucleoside triphosphate <=> 2,5-Diamino-6-(5'-triphosphoryl-3',4'-trihydroxy-2'-oxopentyl)-amino-4-oxopyrimidine. Reaction R05048 (Mfla_2134), as in step 3 of reaction sequence 2.
4. 2,5-Diamino-6-(5'-triphosphoryl-3',4'-trihydroxy-2'-oxopentyl)-amino-4-oxopyrimidine <=> 7,8-Dihydroneopterin 3'-triphosphate. Reaction R04639 (Mfla_2134), as in step 4 of reaction sequence 2.
5. 7,8-Dihydroneopterin 3'-triphosphate <=> 6-Carboxy-5,6,7,8-tetrahydropterin. 7,8-Dihydroneopterin 3'-triphosphate + H2O <=> 6-Carboxy-5,6,7,8-tetrahydropterin + Acetaldehyde + Triphosphate (R09959, EC 4.1.2.50). Catalysed by 6-pyruvoyltetrahydropterin/6-carboxytetrahydropterin synthase: Mfla_1477.
6. 6-Carboxy-5,6,7,8-tetrahydropterin <=> 7-Carboxy-7-carbaguanine. 6-Carboxy-5,6,7,8-tetrahydropterin <=> 7-Carboxy-7-carbaguanine + Ammonia (R10002, EC 4.3.99.3). Catalysed by 7-carboxy-7-deazaguanine synthase: Mfla_2336.
7. 7-Carboxy-7-carbaguanine <=> 7-Cyano-7-carbaguanine. 2 ATP + Ammonia + 7-Carboxy-7-carbaguanine <=> 2 AMP + 2 Diphosphate + 7-Cyano-7-carbaguanine (R09978, EC 6.3.4.20). Catalysed by 7-cyano-7-deazaguanine synthase: Mfla_2335.
8. 7-Cyano-7-carbaguanine <=> 7-Aminomethyl-7-carbaguanine. 7-Aminomethyl-7-carbaguanine + 2 NADP+ <=> 7-Cyano-7-carbaguanine + 2 NADPH + 2 H+ (R07605, EC 1.7.1.13). Catalysed by 7-cyano-7-deazaguanine reductase: Mfla_1400.

## Reaction sequence 13
1. Phosphoenolpyruvate + D-Erythrose 4-phosphate <=> 2-Dehydro-3-deoxy-D-arabino-heptonate 7-phosphate. Phosphoenolpyruvate + D-Erythrose 4-phosphate + H2O <=> 2-Dehydro-3-deoxy-D-arabino-heptonate 7-phosphate + Orthophosphate (R01826, EC 2.5.1.54). Catalysed by 3-deoxy-7-phosphoheptulonate synthase: Mfla_0525.
2. 2-Dehydro-3-deoxy-D-arabino-heptonate 7-phosphate <=> 3-Dehydroquinate. 2-Dehydro-3-deoxy-D-arabino-heptonate 7-phosphate <=> 3-Dehydroquinate + Orthophosphate (R03083, EC 4.2.3.4). Catalysed by 3-dehydroquinate synthase: Mfla_2455.
3. 3-Dehydroquinate <=> 3-Dehydroshikimate. 3-Dehydroquinate <=> 3-Dehydroshikimate + H2O (R03084, EC 4.2.1.10). Catalysed by 3-dehydroquinate dehydratase II: Mfla_0026.
4. 3-Dehydroshikimate <=> Shikimate. Shikimate + NADP+ <=> 3-Dehydroshikimate + NADPH + H+ (R02413, EC 1.1.1.25). Catalysed by shikimate dehydrogenase: Mfla_2445.
5. Shikimate <=> Shikimate 3-phosphate. ATP + Shikimate <=> ADP + Shikimate 3-phosphate (R02412, EC 2.7.1.71). Catalysed by shikimate kinase: Mfla_2456.
6. Shikimate 3-phosphate <=> 5-O-(1-Carboxyvinyl)-3-phosphoshikimate. Phosphoenolpyruvate + Shikimate 3-phosphate <=> Orthophosphate + 5-O-(1-Carboxyvinyl)-3-phosphoshikimate (R03460, EC 2.5.1.19). Catalysed by 3-phosphoshikimate 1-carboxyvinyltransferase: Mfla_0929, Mfla_1073.
7. 5-O-(1-Carboxyvinyl)-3-phosphoshikimate <=> Chorismate. 5-O-(1-Carboxyvinyl)-3-phosphoshikimate <=> Chorismate + Orthophosphate (R01714, EC 4.2.3.5). Catalysed by chorismate synthase: Mfla_2137.

## Reaction sequence 14
1. Oxaloacetate + Acetyl-CoA <=> Citrate. Citrate + CoA <=> Acetyl-CoA + H2O + Oxaloacetate (R00351, EC 2.3.3.1). Catalysed by citrate synthase: Mfla_0061.
2. Citrate <=> Isocitrate. Citrate <=> cis-Aconitate + H2O (R01325, EC 4.2.1.3). Catalysed by aconitate hydratase 2 / 2-methylisocitrate dehydratase: Mfla_1817. Then: Isocitrate <=> cis-Aconitate + H2O (R01900, EC 4.2.1.3). Catalysed by aconitate hydratase 2 / 2-methylisocitrate dehydratase: Mfla_1817. Alternatively: Citrate <=> Isocitrate (R01324, EC 4.2.1.3). Catalysed by aconitate hydratase 2 / 2-methylisocitrate dehydratase: Mfla_1817.
3. Isocitrate <=> 2-Oxoglutarate. Isocitrate + NADP+ <=> Oxalosuccinate + NADPH + H+ (R01899, EC 1.1.1.42). Catalysed by isocitrate dehydrogenase: Mfla_2139. Then: Oxalosuccinate <=> 2-Oxoglutarate + CO2 (R00268, EC 1.1.1.42). Catalysed by isocitrate dehydrogenase: Mfla_2139. Alternatively: Isocitrate + NADP+ <=> 2-Oxoglutarate + CO2 + NADPH + H+ (R00267, EC 1.1.1.42). Catalysed by isocitrate dehydrogenase: Mfla_2139.

## Reaction sequence 15
1. D-Fructose 6-phosphate <=> D-Glucosamine 6-phosphate. L-Glutamine + D-Fructose 6-phosphate <=> L-Glutamate + D-Glucosamine 6-phosphate (R00768, EC 2.6.1.16). Catalysed by glutamine---fructose-6-phosphate transaminase (isomerizing): Mfla_2741.
2. D-Glucosamine 6-phosphate <=> alpha-D-Glucosamine 1-phosphate. alpha-D-Glucosamine 1-phosphate <=> D-Glucosamine 6-phosphate (R02060, EC 5.4.2.10). Catalysed by phosphoglucosamine mutase: Mfla_0785.
3. alpha-D-Glucosamine 1-phosphate <=> N-Acetyl-alpha-D-glucosamine 1-phosphate. Acetyl-CoA + alpha-D-Glucosamine 1-phosphate <=> CoA + N-Acetyl-alpha-D-glucosamine 1-phosphate (R05332, EC 2.3.1.157). Catalysed by bifunctional UDP-N-acetylglucosamine pyrophosphorylase / glucosamine-1-phosphate N-acetyltransferase: Mfla_2742.
4. N-Acetyl-alpha-D-glucosamine 1-phosphate <=> UDP-N-acetyl-alpha-D-glucosamine. UTP + N-Acetyl-alpha-D-glucosamine 1-phosphate <=> Diphosphate + UDP-N-acetyl-alpha-D-glucosamine (R00416, EC 2.7.7.23). Catalysed by bifunctional UDP-N-acetylglucosamine pyrophosphorylase / glucosamine-1-phosphate N-acetyltransferase: Mfla_2742.
5. UDP-N-acetyl-alpha-D-glucosamine <=> UDP-N-acetyl-3-(1-carboxyvinyl)-D-glucosamine. Phosphoenolpyruvate + UDP-N-acetyl-alpha-D-glucosamine <=> UDP-N-acetyl-3-(1-carboxyvinyl)-D-glucosamine + Orthophosphate (R00660, EC 2.5.1.7). Catalysed by UDP-N-acetylglucosamine 1-carboxyvinyltransferase: Mfla_0246.
6. UDP-N-acetyl-3-(1-carboxyvinyl)-D-glucosamine <=> UDP-N-acetylmuramate. UDP-N-acetylmuramate + NAD+ <=> UDP-N-acetyl-3-(1-carboxyvinyl)-D-glucosamine + NADH + H+ (R03191, EC 1.3.1.98). Catalysed by UDP-N-acetylmuramate dehydrogenase: Mfla_2267. Alternatively: UDP-N-acetylmuramate + NADP+ <=> UDP-N-acetyl-3-(1-carboxyvinyl)-D-glucosamine + NADPH + H+ (R03192, EC 1.3.1.98). Catalysed by UDP-N-acetylmuramate dehydrogenase: Mfla_2267.

## Reaction sequence 16
1. Chorismate <=> Anthranilate. Chorismate + Ammonia <=> Anthranilate + Pyruvate + H2O (R00985, EC 4.1.3.27). Catalysed by anthranilate synthase component I: Mfla_2471; anthranilate synthase component II: Mfla_2468. Alternatively: Chorismate + L-Glutamine <=> Anthranilate + Pyruvate + L-Glutamate (R00986, EC 4.1.3.27). Catalysed by anthranilate synthase component I: Mfla_2471; anthranilate synthase component II: Mfla_2468.
2. Anthranilate <=> N-(5-Phospho-D-ribosyl)anthranilate. N-(5-Phospho-D-ribosyl)anthranilate + Diphosphate <=> Anthranilate + 5-Phospho-alpha-D-ribose 1-diphosphate (R01073, EC 2.4.2.18). Catalysed by anthranilate phosphoribosyltransferase: Mfla_2467.
3. N-(5-Phospho-D-ribosyl)anthranilate <=> 1-(2-Carboxyphenylamino)-1-deoxy-D-ribulose 5-phosphate (R03509, EC 5.3.1.24). Catalysed by phosphoribosylanthranilate isomerase: Mfla_1699.
4. 1-(2-Carboxyphenylamino)-1-deoxy-D-ribulose 5-phosphate <=> Indoleglycerol phosphate. 1-(2-Carboxyphenylamino)-1-deoxy-D-ribulose 5-phosphate <=> Indoleglycerol phosphate + CO2 + H2O (R03508, EC 4.1.1.48). Catalysed by indole-3-glycerol phosphate synthase: Mfla_2465.
5. Indoleglycerol phosphate <=> L-Tryptophan. L-Serine + Indoleglycerol phosphate <=> L-Tryptophan + D-Glyceraldehyde 3-phosphate + H2O (R02722, EC 4.2.1.20). Catalysed by tryptophan synthase alpha chain: Mfla_1697; tryptophan synthase beta chain: Mfla_1698.

## Reaction sequence 17
1. Glycerone phosphate <=> D-Glyceraldehyde 3-phosphate. D-Glyceraldehyde 3-phosphate <=> Glycerone phosphate (R01015, EC 5.3.1.1). Catalysed by triosephosphate isomerase (TIM): Mfla_2064.
2. D-Glyceraldehyde 3-phosphate <=> 3-Phospho-D-glyceroyl phosphate. D-Glyceraldehyde 3-phosphate + Orthophosphate + NAD+ <=> 3-Phospho-D-glyceroyl phosphate + NADH + H+ (R01061, EC 1.2.1.12). Catalysed by glyceraldehyde 3-phosphate dehydrogenase (phosphorylating): Mfla_2248.
3. 3-Phospho-D-glyceroyl phosphate <=> 3-Phospho-D-glycerate. ATP + 3-Phospho-D-glycerate <=> ADP + 3-Phospho-D-glyceroyl phosphate (R01512, EC 2.7.2.3). Catalysed by phosphoglycerate kinase: Mfla_2247.
4. 3-Phospho-D-glycerate <=> 2-Phospho-D-glycerate. 2-Phospho-D-glycerate <=> 3-Phospho-D-glycerate (R01518, EC 5.4.2.12). Catalysed by 2,3-bisphosphoglycerate-independent phosphoglycerate mutase: Mfla_2188.
5. 2-Phospho-D-glycerate <=> Phosphoenolpyruvate. 2-Phospho-D-glycerate <=> Phosphoenolpyruvate + H2O (R00658, EC 4.2.1.11). Catalysed by enolase 1/2/3: Mfla_1909.
6. Phosphoenolpyruvate <=> Pyruvate. ATP + Pyruvate <=> ADP + Phosphoenolpyruvate (R00200, EC 2.7.1.40). Catalysed by pyruvate kinase: Mfla_2244.

## Reaction sequence 18
1. L-Aspartate <=> 4-Phospho-L-aspartate. Reaction R00480 (Mfla_0567), as in step 1 of reaction sequence 6.
2. 4-Phospho-L-aspartate <=> L-Aspartate 4-semialdehyde. Reaction R02291 (Mfla_1702), as in step 2 of reaction sequence 6.
3. L-Aspartate 4-semialdehyde <=> L-Homoserine. L-Homoserine + NAD+ <=> L-Aspartate 4-semialdehyde + NADH + H+ (R01773, EC 1.1.1.3). Catalysed by homoserine dehydrogenase: Mfla_0904, Mfla_1048. Alternatively: L-Homoserine + NADP+ <=> L-Aspartate 4-semialdehyde + NADPH + H+ (R01775, EC 1.1.1.3). Catalysed by homoserine dehydrogenase: Mfla_0904, Mfla_1048.
4. L-Homoserine <=> O-Phospho-L-homoserine. ATP + L-Homoserine <=> ADP + O-Phospho-L-homoserine (R01771, EC 2.7.1.39). Catalysed by homoserine kinase type II: Mfla_0361.
5. O-Phospho-L-homoserine <=> L-Threonine. O-Phospho-L-homoserine + H2O <=> L-Threonine + Orthophosphate (R01466, EC 4.2.3.1). Catalysed by threonine synthase: Mfla_0905, Mfla_1049.

## Reaction sequence 19
1. D-Glucose 1-phosphate <=> ADP-glucose. ATP + D-Glucose 1-phosphate <=> Diphosphate + ADP-glucose (R00948, EC 2.7.7.27). Catalysed by glucose-1-phosphate adenylyltransferase: Mfla_1368.
2. ADP-glucose <=> Amylose. ADP-glucose + Amylose <=> ADP + Amylose (R02421, EC 2.4.1.21). Catalysed by starch synthase: Mfla_1472.
3. Amylose <=> Starch (R02110, EC 2.4.1.18). Catalysed by 1,4-alpha-glucan branching enzyme: Mfla_1367.
4. Starch <=> Maltodextrin. Starch + n H2O <=> (n+1) Maltodextrin (R11261, EC 3.2.1.68). Catalysed by isoamylase: Mfla_1189.
5. Maltodextrin <=> 1-alpha-D-[(1->4)-alpha-D-Glucosyl](n-1)-alpha-D-glucopyranoside (R01824, EC 5.4.99.15). Catalysed by (1->4)-alpha-D-glucan 1-alpha-D-glucosylmutase: Mfla_1416.
6. 1-alpha-D-[(1->4)-alpha-D-Glucosyl](n-1)-alpha-D-glucopyranoside <=> alpha,alpha-Trehalose. 1-alpha-D-[(1->4)-alpha-D-Glucosyl](n-1)-alpha-D-glucopyranoside + H2O <=> alpha,alpha-Trehalose + Maltodextrin (R11256, EC 3.2.1.141). Catalysed by maltooligosyltrehalose trehalohydrolase: Mfla_1417.

## Reaction sequence 20
1. UDP <=> dUDP. Reaction R02018 (Mfla_1223, Mfla_2541, Mfla_1224), as in step 7 of reaction sequence 10.
2. dUDP <=> dUTP. Reaction R02331 (Mfla_1624), as in step 8 of reaction sequence 10.
3. dUTP <=> dUMP. dUTP + H2O <=> dUMP + Diphosphate (R02100, EC 3.6.1.23). Catalysed by dUTP diphosphatase: Mfla_0313.
4. dUMP <=> dTMP. dUMP + 5,10-Methylenetetrahydrofolate <=> Dihydrofolate + dTMP (R02101, EC 2.1.1.45). Catalysed by thymidylate synthase: Mfla_0906, Mfla_1050.
5. dTMP <=> dTDP. ATP + dTMP <=> ADP + dTDP (R02094, EC 2.7.4.9). Catalysed by dTMP kinase: Mfla_1500.
6. dTDP <=> dTTP. ATP + dTDP <=> ADP + dTTP (R02093, EC 2.7.4.6). Catalysed by nucleoside-diphosphate kinase: Mfla_1624.

## Reaction sequence 21
1. L-Glutamate <=> N-Acetyl-L-glutamate. Acetyl-CoA + L-Glutamate <=> CoA + N-Acetyl-L-glutamate (R00259, EC 2.3.1.1). Catalysed by glutamate N-acetyltransferase / amino-acid N-acetyltransferase: Mfla_2232; amino-acid N-acetyltransferase: Mfla_2252.
2. N-Acetyl-L-glutamate <=> N-Acetyl-L-glutamate 5-phosphate. ATP + N-Acetyl-L-glutamate <=> ADP + N-Acetyl-L-glutamate 5-phosphate (R02649, EC 2.7.2.8). Catalysed by acetylglutamate kinase: Mfla_2255.
3. N-Acetyl-L-glutamate 5-phosphate <=> N-Acetyl-L-glutamate 5-semialdehyde. N-Acetyl-L-glutamate 5-semialdehyde + Orthophosphate + NADP+ <=> N-Acetyl-L-glutamate 5-phosphate + NADPH + H+ (R03443, EC 1.2.1.38). Catalysed by N-acetyl-gamma-glutamyl-phosphate reductase: Mfla_0057.
4. N-Acetyl-L-glutamate 5-semialdehyde <=> N-Acetylornithine. N-Acetylornithine + 2-Oxoglutarate <=> N-Acetyl-L-glutamate 5-semialdehyde + L-Glutamate (R02283, EC 2.6.1.11). Catalysed by acetylornithine/N-succinyldiaminopimelate aminotransferase: Mfla_1710.
5. N-Acetylornithine <=> L-Ornithine. N-Acetylornithine + L-Glutamate <=> L-Ornithine + N-Acetyl-L-glutamate (R02282, EC 2.3.1.35). Catalysed by glutamate N-acetyltransferase / amino-acid N-acetyltransferase: Mfla_2232.

## Reaction sequence 22
1. IMP <=> Xanthosine 5'-phosphate. IMP + NAD+ + H2O <=> Xanthosine 5'-phosphate + NADH + H+ (R01130, EC 1.1.1.205). Catalysed by IMP dehydrogenase: Mfla_1141.
2. Xanthosine 5'-phosphate <=> GMP. ATP + Xanthosine 5'-phosphate + Ammonia <=> AMP + Diphosphate + GMP (R01230, EC 6.3.5.2). Catalysed by GMP synthase (glutamine-hydrolysing): Mfla_1139, Mfla_1302. Alternatively: ATP + Xanthosine 5'-phosphate + L-Glutamine + H2O <=> AMP + Diphosphate + GMP + L-Glutamate (R01231, EC 6.3.5.2). Catalysed by GMP synthase (glutamine-hydrolysing): Mfla_1139, Mfla_1302.
3. GMP <=> GDP. ATP + GMP <=> ADP + GDP (R00332, EC 2.7.4.8). Catalysed by guanylate kinase: Mfla_0048.
4. GDP <=> GTP. ATP + GDP <=> ADP + GTP (R00330, EC 2.7.4.6). Catalysed by nucleoside-diphosphate kinase: Mfla_1624.

## Reaction sequence 23
1. UMP <=> UDP. ATP + UMP <=> ADP + UDP (R00158, EC 2.7.4.22). Catalysed by uridylate kinase: Mfla_1528.
2. UDP <=> UTP. ATP + UDP <=> ADP + UTP (R00156, EC 2.7.4.6). Catalysed by nucleoside-diphosphate kinase: Mfla_1624.
3. UTP <=> CTP. ATP + UTP + Ammonia <=> ADP + Orthophosphate + CTP (R00571, EC 6.3.4.2). Catalysed by CTP synthase: Mfla_1911. Alternatively: ATP + UTP + L-Glutamine + H2O <=> ADP + Orthophosphate + CTP + L-Glutamate (R00573, EC 6.3.4.2). Catalysed by CTP synthase: Mfla_1911.
4. CTP <=> CDP. ATP + CDP <=> ADP + CTP (R00570, EC 2.7.4.6). Catalysed by nucleoside-diphosphate kinase: Mfla_1624.

## Reaction sequence 24
1. Sedoheptulose 7-phosphate <=> D-glycero-beta-D-manno-Heptose 7-phosphate (R05645, EC 5.3.1.28). Catalysed by D-sedoheptulose 7-phosphate isomerase: Mfla_0770, Mfla_2284.
2. D-glycero-beta-D-manno-Heptose 7-phosphate <=> D-glycero-beta-D-manno-Heptose 1,7-bisphosphate. ATP + D-glycero-beta-D-manno-Heptose 7-phosphate <=> ADP + D-glycero-beta-D-manno-Heptose 1,7-bisphosphate (R05646, EC 2.7.1.167). Catalysed by D-beta-D-heptose 7-phosphate kinase / D-beta-D-heptose 1-phosphate adenosyltransferase: Mfla_0769.
3. D-glycero-beta-D-manno-Heptose 1,7-bisphosphate <=> D-glycero-beta-D-manno-Heptose 1-phosphate. D-glycero-beta-D-manno-Heptose 1,7-bisphosphate + H2O <=> D-glycero-beta-D-manno-Heptose 1-phosphate + Orthophosphate (R05647, EC 3.1.3.82). Catalysed by D-glycero-D-manno-heptose 1,7-bisphosphate phosphatase: Mfla_0643.
4. D-glycero-beta-D-manno-Heptose 1-phosphate <=> ADP-D-glycero-beta-D-manno-heptose. ATP + D-glycero-beta-D-manno-Heptose 1-phosphate <=> Diphosphate + ADP-D-glycero-beta-D-manno-heptose (R05644, EC 2.7.7.70). Catalysed by D-beta-D-heptose 7-phosphate kinase / D-beta-D-heptose 1-phosphate adenosyltransferase: Mfla_0769.
5. ADP-D-glycero-beta-D-manno-heptose <=> ADP-L-glycero-beta-D-manno-heptose (R05176, EC 5.1.3.20). Catalysed by ADP-L-glycero-D-manno-heptose 6-epimerase: Mfla_0771.

## Reaction sequence 25
1. L-Aspartate <=> Iminoaspartate. L-Aspartate + Oxygen <=> Iminoaspartate + Hydrogen peroxide (R00481, EC 1.4.3.16). Catalysed by L-aspartate oxidase: Mfla_0855, Mfla_0999.
2. Iminoaspartate <=> Quinolinate. Quinolinate + 2 H2O + Orthophosphate <=> Iminoaspartate + Glycerone phosphate (R04292, EC 2.5.1.72). Catalysed by quinolinate synthase: Mfla_2381.
3. Quinolinate <=> Nicotinate D-ribonucleotide. Nicotinate D-ribonucleotide + Diphosphate + CO2 <=> Quinolinate + 5-Phospho-alpha-D-ribose 1-diphosphate (R03348, EC 2.4.2.19). Catalysed by nicotinate-nucleotide pyrophosphorylase (carboxylating): Mfla_2117.
4. Nicotinate D-ribonucleotide <=> Deamino-NAD+. ATP + Nicotinate D-ribonucleotide <=> Diphosphate + Deamino-NAD+ (R03005, EC 2.7.7.18). Catalysed by nicotinate-nucleotide adenylyltransferase: Mfla_2159.
5. Deamino-NAD+ <=> NAD+. ATP + Deamino-NAD+ + L-Glutamine + H2O <=> AMP + Diphosphate + NAD+ + L-Glutamate (R00257, EC 6.3.5.1). Catalysed by NAD+ synthase (glutamine-hydrolysing): Mfla_1886.

## Reaction sequence 26
1. Pantothenate <=> D-4'-Phosphopantothenate. ATP + Pantothenate <=> ADP + D-4'-Phosphopantothenate (R03018, EC 2.7.1.33). Catalysed by type III pantothenate kinase: Mfla_2080.
2. D-4'-Phosphopantothenate <=> (R)-4'-Phosphopantothenoyl-L-cysteine. CTP + D-4'-Phosphopantothenate + L-Cysteine <=> CMP + Diphosphate + (R)-4'-Phosphopantothenoyl-L-cysteine (R04231, EC 6.3.2.5). Catalysed by phosphopantothenoylcysteine decarboxylase / phosphopantothenate---cysteine ligase: Mfla_0314.
3. (R)-4'-Phosphopantothenoyl-L-cysteine <=> Pantetheine 4'-phosphate. (R)-4'-Phosphopantothenoyl-L-cysteine <=> Pantetheine 4'-phosphate + CO2 (R03269, EC 4.1.1.36). Catalysed by phosphopantothenoylcysteine decarboxylase / phosphopantothenate---cysteine ligase: Mfla_0314.
4. Pantetheine 4'-phosphate <=> Dephospho-CoA. ATP + Pantetheine 4'-phosphate <=> Diphosphate + Dephospho-CoA (R03035, EC 2.7.7.3). Catalysed by pantetheine-phosphate adenylyltransferase: Mfla_0737.
5. Dephospho-CoA <=> CoA. ATP + Dephospho-CoA <=> ADP + CoA (R00130, EC 2.7.1.24). Catalysed by dephospho-CoA kinase: Mfla_2226.

## Reaction sequence 27
1. Pimeloyl-[acyl-carrier protein] <=> 8-Amino-7-oxononanoate. Pimeloyl-[acyl-carrier protein] + L-Alanine <=> 8-Amino-7-oxononanoate + Acyl-carrier protein + CO2 (R10124, EC 2.3.1.47). Catalysed by 8-amino-7-oxononanoate synthase: Mfla_2163.
2. New starting compound: Pimeloyl-CoA <=> 8-Amino-7-oxononanoate. Pimeloyl-CoA + L-Alanine <=> 8-Amino-7-oxononanoate + CoA + CO2 (R03210, EC 2.3.1.47). Catalysed by 8-amino-7-oxononanoate synthase: Mfla_2163.
3. 8-Amino-7-oxononanoate <=> 7,8-Diaminononanoate. S-Adenosyl-L-methionine + 8-Amino-7-oxononanoate <=> S-Adenosyl-4-methylthio-2-oxobutanoate + 7,8-Diaminononanoate (R03231, EC 2.6.1.62). Catalysed by adenosylmethionine---8-amino-7-oxononanoate aminotransferase: Mfla_0377.
4. 7,8-Diaminononanoate <=> Dethiobiotin. ATP + 7,8-Diaminononanoate + CO2 <=> ADP + Orthophosphate + Dethiobiotin (R03182, EC 6.3.3.3). Catalysed by dethiobiotin synthetase: Mfla_2160.
5. Dethiobiotin <=> Biotin. Dethiobiotin + Sulfur donor + 2 S-Adenosyl-L-methionine + 2 e- + 2 H+ <=> Biotin + 2 L-Methionine + 2 5'-Deoxyadenosine (R01078, EC 2.8.1.6). Catalysed by biotin synthase: Mfla_2164.

## Reaction sequence 28
1. GTP <=> (8S)-3',8-Cyclo-7,8-dihydroguanosine 5'-triphosphate. GTP + S-Adenosyl-L-methionine + Reduced acceptor <=> (8S)-3',8-Cyclo-7,8-dihydroguanosine 5'-triphosphate + 5'-Deoxyadenosine + L-Methionine + Acceptor (R09394, EC 4.1.99.22). Catalysed by GTP 3',8-cyclase: Mfla_0560, Mfla_2294.
2. (8S)-3',8-Cyclo-7,8-dihydroguanosine 5'-triphosphate <=> Precursor Z. (8S)-3',8-Cyclo-7,8-dihydroguanosine 5'-triphosphate + H2O <=> Precursor Z + Diphosphate (R11372, EC 4.6.1.17). Catalysed by cyclic pyranopterin monophosphate synthase: Mfla_0199.
3. Precursor Z <=> Molybdopterin. Precursor Z + 2 Thiocarboxy-[sulfur-carrier protein] <=> Molybdopterin + 2 Sulfur-carrier protein (R09395, EC 2.8.1.12). Catalysed by molybdopterin synthase catalytic subunit: Mfla_1263.
4. Molybdopterin <=> Adenylated molybdopterin. ATP + Molybdopterin <=> Diphosphate + Adenylated molybdopterin (R09726, EC 2.7.7.75). Catalysed by molybdopterin adenylyltransferase: Mfla_0574.
5. Adenylated molybdopterin <=> Molybdoenzyme molybdenum cofactor. Adenylated molybdopterin + Molybdate <=> Molybdoenzyme molybdenum cofactor + AMP + H2O (R09735, EC 2.10.1.1). Catalysed by molybdopterin molybdotransferase: Mfla_2297.

## Reaction sequence 29
1. IMP <=> N6-(1,2-Dicarboxyethyl)-AMP. GTP + IMP + L-Aspartate <=> GDP + Orthophosphate + N6-(1,2-Dicarboxyethyl)-AMP (R01135, EC 6.3.4.4). Catalysed by adenylosuccinate synthase: Mfla_1583.
2. N6-(1,2-Dicarboxyethyl)-AMP <=> AMP. N6-(1,2-Dicarboxyethyl)-AMP <=> Fumarate + AMP (R01083, EC 4.3.2.2). Catalysed by adenylosuccinate lyase: Mfla_1819.
3. AMP <=> ADP. ATP + AMP <=> 2 ADP (R00127, EC 2.7.4.3). Catalysed by adenylate kinase: Mfla_2153.
4. ADP <=> ATP. ATP + NDP <=> ADP + Nucleoside triphosphate (R00331, EC 2.7.4.6). Catalysed by nucleoside-diphosphate kinase: Mfla_1624.

## Reaction sequence 30
1. D-Ribulose 5-phosphate <=> D-Arabinose 5-phosphate. D-Arabinose 5-phosphate <=> D-Ribulose 5-phosphate (R01530, EC 5.3.1.13). Catalysed by arabinose-5-phosphate isomerase: Mfla_0137.
2. D-Arabinose 5-phosphate <=> 3-Deoxy-D-manno-octulosonate 8-phosphate. 3-Deoxy-D-manno-octulosonate 8-phosphate + Orthophosphate <=> Phosphoenolpyruvate + D-Arabinose 5-phosphate + H2O (R03254, EC 2.5.1.55). Catalysed by 2-dehydro-3-deoxyphosphooctonate aldolase (KDO 8-P synthase): Mfla_1910.
3. 3-Deoxy-D-manno-octulosonate 8-phosphate <=> 3-Deoxy-D-manno-octulosonate. 3-Deoxy-D-manno-octulosonate 8-phosphate + H2O <=> 3-Deoxy-D-manno-octulosonate + Orthophosphate (R03350, EC 3.1.3.45). Catalysed by 3-deoxy-D-manno-octulosonate 8-phosphate phosphatase (KDO 8-P phosphatase): Mfla_0138.
4. 3-Deoxy-D-manno-octulosonate <=> CMP-3-deoxy-D-manno-octulosonate. CTP + 3-Deoxy-D-manno-octulosonate <=> Diphosphate + CMP-3-deoxy-D-manno-octulosonate (R03351, EC 2.7.7.38). Catalysed by 3-deoxy-manno-octulosonate cytidylyltransferase (CMP-KDO synthetase): Mfla_2087.

## Reaction sequence 31
1. Tetrahydrofolate <=> 5,10-Methylenetetrahydrofolate. 5,10-Methylenetetrahydrofolate + Glycine + H2O <=> Tetrahydrofolate + L-Serine (R00945, EC 2.1.2.1). Catalysed by glycine hydroxymethyltransferase: Mfla_1917.
2. 5,10-Methylenetetrahydrofolate <=> 5,10-Methenyltetrahydrofolate. 5,10-Methylenetetrahydrofolate + NADP+ <=> 5,10-Methenyltetrahydrofolate + NADPH (R01220, EC 1.5.1.5). Catalysed by methylenetetrahydrofolate dehydrogenase (NADP+) / methenyltetrahydrofolate cyclohydrolase: Mfla_0073.
3. 5,10-Methenyltetrahydrofolate <=> 10-Formyltetrahydrofolate. 5,10-Methenyltetrahydrofolate + H2O <=> 10-Formyltetrahydrofolate + H+ (R01655, EC 3.5.4.9). Catalysed by methylenetetrahydrofolate dehydrogenase (NADP+) / methenyltetrahydrofolate cyclohydrolase: Mfla_0073.
4. 10-Formyltetrahydrofolate <=> Tetrahydrofolate. Tetrahydrofolate + Formate + ATP <=> ADP + Orthophosphate + 10-Formyltetrahydrofolate (R00943, EC 6.3.4.3). Catalysed by formate--tetrahydrofolate ligase: Mfla_2254.

## Reaction sequence 32
1. beta-D-Glucose 6-phosphate <=> D-Glucono-1,5-lactone 6-phosphate. Reaction R02736 (Mfla_0917, Mfla_1061), as in step 1 of reaction sequence 3.
2. D-Glucono-1,5-lactone 6-phosphate <=> 6-Phospho-D-gluconate. Reaction R02035 (Mfla_0919, Mfla_1063), as in step 2 of reaction sequence 3.
3. 6-Phospho-D-gluconate <=> 2-Dehydro-3-deoxy-6-phospho-D-gluconate. 6-Phospho-D-gluconate <=> 2-Dehydro-3-deoxy-6-phospho-D-gluconate + H2O (R02036, EC 4.2.1.12). Catalysed by phosphogluconate dehydratase: Mfla_0759.
4. 2-Dehydro-3-deoxy-6-phospho-D-gluconate <=> D-Glyceraldehyde 3-phosphate + Pyruvate (R05605, EC 4.1.2.14). Catalysed by 2-dehydro-3-deoxyphosphogluconate aldolase / (4S)-4-hydroxy-2-oxoglutarate aldolase: Mfla_0760.

The pathway described above: Metabolic pathways - Methylobacillus flagellatus
KEGG pathway mfa01100
